Glyoxylate and dicarboxylate metabolism in Eubacterium rectale M104/1
Subsystem of Path2Models BMID000000142615, a genome-scale metabolic model of Eubacterium rectale M104/1. It holds 11 reactions and 16 genes.
The model assigns no subsystems; reactions are grouped by the KEGG pathway of their KEGG reaction, so a group may be only a fragment of its pathway. Arrows are two-way because the pipeline did not curate directions.

1. Acetyl-CoA:acetyl-CoA C-acetyltransferase, EC 2.3.1.16, 2.3.1.9
   CoA + acetoacetyl-CoA(4-) ⇌ 2 acetyl-CoA(4-)  (intracellular)
   Genes: ERE_22580

2. acetyl-CoA:oxaloacetate C-acetyltransferase (thioester-hydrolysing), EC 2.3.3.1, 2.3.3.3, 4.1.3.7
   H2O + acetyl-CoA(4-) + oxaloacetate ⇌ H(+) + CoA + citrate  (intracellular)
   Genes: ERE_00480 or ERE_19050

3. L-Glutamate:ammonia ligase (ADP-forming), EC 6.3.1.2
   H(+) + L-glutamine zwitterion + ADP + phosphate ⇌ NH4(+) + ATP + L-glutamate  (intracellular)
   Genes: ERE_08120 or ERE_22860

4. ATP:(R)-glycerate 3-phosphotransferase, EC 2.7.1.31
   H(+) + 3-phospho-D-glycerate + ADP ⇌ D-glycerate + ATP  (intracellular)
   Genes: ERE_24330

5. 4-hydroxy-2-oxoglutarate glyoxylate-lyase (pyruvate-forming), EC 4.1.1.3, 4.1.2.14, 4.1.3.16
   pyruvate + glyoxylate ⇌ 4-hydroxy-2-oxoglutarate(2-)  (intracellular)
   Genes: ERE_09610

6. 1,2-Ethanediol:NAD+ oxidoreductase, EC 1.1.1.77
   H(+) + NADH(2-) + glycolaldehyde ⇌ ethylene glycol + NAD(+)  (intracellular)
   Genes: ERE_20340

7. (R,R)-tartrate hydro-lyase (oxaloacetate-forming), EC 4.2.1.32, 4.2.1.81
   H2O + oxaloacetate ⇌ L-tartrate  (intracellular)
   Genes: ERE_12820 or ERE_12830

8. 2-Phosphoglycolate phosphohydrolase, EC 3.1.3.18
   H2O + 2-phosphonatoglycolate(3-) ⇌ glycolate + phosphate  (intracellular)
   Genes: ERE_20170 or ERE_25950 or ERE_30400

9. (3R)-3-Hydroxybutanoyl-CoA hydro-lyase, EC 1.1.1.36, 4.2.1.55
   H2O + crotonoyl-CoA(4-) ⇌ (R)-3-hydroxybutanoyl-CoA(4-)  (intracellular)
   Genes: ERE_20960

10. 5,10-Methylenetetrahydrofolate:glycine hydroxymethyltransferase, EC 2.1.2.1
   (6R)-5,10-methylenetetrahydrofolate + H2O + glycine ⇌ L-serine + (6S)-5,6,7,8-tetrahydrofolate  (intracellular)
   Genes: ERE_10160 or ERE_20250

11. L-Serine:glyoxylate aminotransferase, EC 2.6.1.45
   L-serine + glyoxylate ⇌ glycine + 3-hydroxypyruvate  (intracellular)
   Genes: ERE_10160 or ERE_20250